MDAMB_231 (SysBioChalmers/EnzymeConstrained_humanModels): Glycosphingolipid biosynthesis-lacto and neolacto series
Organism: Homo sapiens
19 reactions and 14 genes.

reaction | equation | compartment | EC | gene rule | PMID
HMR_0859: Lactosylceramide 1, 3-N-Acetyl-Beta-D-Glucosaminyltransferase | LacCer pool + UDP-N-acetylglucosamine → H+ + lc3Cer + UDP | cytosol | 2.4.1.206 | B3GNT5 | -
HMR_0860: Glucosaminylgalactosylglucosylceramide Beta-Galactosyltransferase | lc3Cer + UDP-galactose → H+ + lc4Cer + UDP | cytosol | 2.4.1.86 | B3GALT5 | -
HMR_0875: HMR 0875 | lc3Cer + UDP-galactose → H+ + paragloboside + UDP | cytosol | 2.4.1.- | B4GALT1 or B4GALT2 or B4GALT4 or B4GALT3 | -
HMR_0876: Neolactotetraosylceramide Alpha-2, 3-Sialyltransferase | CMP-N-acetylneuraminate + paragloboside → CMP + H+ + sialyl-3-paragloboside | cytosol | 2.4.99.10 | ST3GAL6 | -
HMR_0878: 4-Galactosyl-N-Acetylglucosaminide 3-Alpha-L-Fucosyltransferase | GDP-L-fucose + sialyl-3-paragloboside → GDP + H+ + IV3NeuAc,III3Fuc-nLc4Cer | cytosol | 2.4.1.152, 2.4.1.- | FUT4 | -
HMR_0889: N-Acetyllactosaminide Beta-1, 3-N-Acetylglucosaminyltransferase | paragloboside + UDP-N-acetylglucosamine → H+ + nLc5Cer + UDP | cytosol | 2.4.1.149, 2.4.1.- | B3GNT2 or B4GAT1 or B3GNT4 or B3GNT3 | -
HMR_0890: HMR 0890 | nLc5Cer + UDP-galactose → H+ + nLc6Cer + UDP | cytosol | 2.4.1.- | B4GALT1 or B4GALT2 or B4GALT4 or B4GALT3 | -
HMR_0891 | nLc6Cer + UDP-N-acetylglucosamine → H+ + nLc7Cer + UDP | cytosol | 2.4.1.149, 2.4.1.- | B3GNT2 or B4GAT1 or B3GNT4 or B3GNT3 | -
HMR_0892 | nLc7Cer + UDP-galactose → H+ + nLc8Cer + UDP | cytosol | 2.4.1.- | B3GNT3 | -
HMR_0893 | GDP-L-fucose + nLc8Cer → G00084 + GDP | cytosol | 2.4.1.152, 2.4.1.65, 2.4.1.- | FUT4 | -
HMR_0894 | G00084 + GDP-L-fucose → G00085 + GDP | cytosol | 2.4.1.152, 2.4.1.65, 2.4.1.- | FUT4 | -
HMR_0895 | G00085 + GDP-L-fucose → G00086 + GDP | cytosol | 2.4.1.152, 2.4.1.65, 2.4.1.- | FUT4 | -
HMR_0898 | GDP-L-fucose + nLc6Cer → GDP + H+ + VI2Fuc-nLc6 | cytosol | 2.4.1.69 | FUT2 | -
HMR_0899 | GDP-L-fucose + VI2Fuc-nLc6 → G00081 + GDP | cytosol | 2.4.1.152, 2.4.1.65, 2.4.1.- | FUT4 | -
HMR_0900 | G00081 + GDP-L-fucose → G00082 + GDP | cytosol | 2.4.1.152, 2.4.1.65, 2.4.1.- | FUT4 | -
HMR_0906: HMR 0906 | nLc6Cer + UDP-N-acetylglucosamine → G00077 + H+ + UDP | cytosol | 2.4.1.150 | GCNT2 | -
HMR_0910: HMR 0910 | CMP-N-acetylneuraminate + nLc6Cer → CMP + H+ + VI3NeuAc-nLc6Cer | cytosol | 2.4.99.10 | ST3GAL6 | -
HMR_0911: 4-Galactosyl-N-Acetylglucosaminide 3-Alpha-L-Fucosyltransferase | GDP-L-fucose + nLc6Cer → GDP + H+ + III3Fuc-nLc6Cer | cytosol | 2.4.1.152, 2.4.1.65, 2.4.1.- | FUT4 | -
HMR_0912: UDP-Alpha-D-Galactose:Sphingosine 1-Beta-Galactosyltransferase | sphingosine + UDP-galactose ⇌ H+ + psychosine + UDP | cytosol | 2.4.1.23 | - | -